Methane metabolism in Pseudomonas putida KT2440
Subsystem of Pseudomonas_SEED_model (SystemsBioinformatics/pub-data), a genome-scale metabolic model of Pseudomonas putida KT2440. It holds 3 reactions and 4 genes.
The model file names no subsystems; reactions are grouped by the subsystem or pathway that their identifiers have in BiGG, VMH, KEGG or MetaCyc, so a group may be only a fragment of its pathway.

1. S hydroxymethylglutathione dehydrogenase (R_rxn04792_c0), EC 1.-.-.-, 1.1.1.284
   NAD + S-(Hydroxymethyl)glutathione ⇌ H+ + NADH + S-Formylglutathione  (cytosol_0)
   Genes: PP_1616
   Note: PROTEIN_ASSOCIATION:PP_1616

2. D Fructose 1 6 bisphosphate 1 phosphohydrolase (R_rxn00549_c0), EC 3.1.3.11
   H2O + D-fructose-1,6-bisphosphate → Phosphate + D-fructose-6-phosphate  (cytosol_0)
   Genes: PP_5040 or PP_0059
   Note: PROTEIN_ASSOCIATION:(PP_5040 or PP_0059)

3. D fructose 1 6 bisphosphate D glyceraldehyde 3 phosphate lyase glycerone phosphate forming (R_rxn00786_c0), EC 4.1.2.13
   D-fructose-1,6-bisphosphate ⇌ Glycerone-phosphate + Glyceraldehyde3-phosphate  (cytosol_0)
   Genes: PP_4960
   Note: PROTEIN_ASSOCIATION:PP_4960

Genes: PP_1616, PP_5040, PP_0059, PP_4960